# Biosynthesis of cofactors - Vibrio gigantis (part 1 of 2)
KEGG pathway vgi01240
Organism: Vibrio gigantis (Prokaryotes > Bacteria > other Gammaproteobacteria > Vibrio)
The steps and any description are KEGG's general ones. This genome's genes are matched to them by orthology.
Only part of this genome's gene assignments is listed here.
Class: Pathway map

## Heme biosynthesis, plants and bacteria, glutamate => heme (module M00121, complete in this genome)
1. L-Glutamate => L-Glutamyl-tRNA(Glu). tRNA(Glu) + L-Glutamate + ATP <=> L-Glutamyl-tRNA(Glu) + Diphosphate + AMP (R05578, EC 6.1.1.17). Catalysed by glutamyl-tRNA synthetase: gltX (MID13_03780).
2. L-Glutamyl-tRNA(Glu) => (S)-4-Amino-5-oxopentanoate. L-Glutamyl-tRNA(Glu) + NADPH + H+ <=> (S)-4-Amino-5-oxopentanoate + tRNA(Glu) + NADP+ (R04109, EC 1.2.1.70). Catalysed by glutamyl-tRNA reductase: hemA (MID13_03690).
3. (S)-4-Amino-5-oxopentanoate => 5-Aminolevulinate. 5-Aminolevulinate <=> (S)-4-Amino-5-oxopentanoate (R02272, EC 5.4.3.8). Catalysed by glutamate-1-semialdehyde 2,1-aminomutase: hemL (MID13_12615).
4. 5-Aminolevulinate => Porphobilinogen. 2 5-Aminolevulinate <=> Porphobilinogen + 2 H2O (R00036, EC 4.2.1.24). Catalysed by porphobilinogen synthase: hemB (MID13_00470).
5. Porphobilinogen => Hydroxymethylbilane. 4 Porphobilinogen + H2O <=> Hydroxymethylbilane + 4 Ammonia (R00084, EC 2.5.1.61). Catalysed by hydroxymethylbilane synthase: hemC (MID13_15090).
6. Hydroxymethylbilane => Uroporphyrinogen III. Hydroxymethylbilane <=> Uroporphyrinogen III + H2O (R03165, EC 4.2.1.75). Catalysed by uroporphyrinogen-III synthase: MID13_15095.
7. Uroporphyrinogen III => Coproporphyrinogen III. Uroporphyrinogen III <=> Coproporphyrinogen III + 4 CO2 (R03197, EC 4.1.1.37). Catalysed by uroporphyrinogen decarboxylase: hemE (MID13_14655).
8. Coproporphyrinogen III => Protoporphyrinogen IX. Coproporphyrinogen III + Oxygen <=> Protoporphyrinogen IX + 2 CO2 + 2 H2O (R03220, EC 1.3.3.3). Catalysed by coproporphyrinogen III oxidase: hemF (MID13_15375). Alternatively: Coproporphyrinogen III + 2 S-Adenosyl-L-methionine <=> Protoporphyrinogen IX + 2 CO2 + 2 L-Methionine + 2 5'-Deoxyadenosine (R06895, EC 1.3.98.3). Catalysed by oxygen-independent coproporphyrinogen III oxidase: hemN (MID13_00515).
9. Protoporphyrinogen IX => Protoporphyrin. Protoporphyrinogen IX + 3 Quinone <=> Protoporphyrin + 3 Hydroquinone (R09489, EC 1.3.5.3). Catalysed by menaquinone-dependent protoporphyrinogen oxidase: hemG (MID13_00185).
10. Protoporphyrin => Heme. Protoporphyrin + Fe2+ <=> Heme + 2 H+ (R00310, EC 4.98.1.1). Catalysed by protoporphyrin/coproporphyrin ferrochelatase: hemH (MID13_11390).

## Cobalamin biosynthesis, cobyrinate a,c-diamide => cobalamin (module M00122, complete in this genome)
1. Cob(II)yrinate a,c diamide => Adenosyl cobyrinate a,c diamide. 2 ATP + 2 Cob(II)yrinate a,c diamide + [Reduced NADPH---hemoprotein reductase] <=> 2 Triphosphate + 2 Adenosyl cobyrinate a,c diamide + [Oxidized NADPH---hemoprotein reductase] (R12184, EC 2.5.1.17). Catalysed by cob(I)alamin adenosyltransferase: cobO (MID13_10535).
2. Adenosyl cobyrinate a,c diamide => Adenosyl cobyrinate hexaamide. Adenosyl cobyrinate a,c diamide + 4 L-Glutamine + 4 ATP + 4 H2O <=> Adenosyl cobyrinate hexaamide + 4 L-Glutamate + 4 Orthophosphate + 4 ADP (R05225, EC 6.3.5.10). Catalysed by adenosylcobyric acid synthase: MID13_19595.
3. Adenosyl cobyrinate hexaamide => Adenosyl cobinamide. ATP + Adenosyl cobyrinate hexaamide + (R)-1-Aminopropan-2-ol <=> ADP + Orthophosphate + Adenosyl cobinamide (R07302, EC 6.3.1.10). Catalysed by adenosylcobinamide-phosphate synthase: MID13_02415.
4. Adenosyl cobinamide => Adenosyl cobinamide phosphate. Adenosyl cobinamide + ATP <=> Adenosyl cobinamide phosphate + ADP (R05221, EC 2.7.1.156). Catalysed by adenosylcobinamide kinase / adenosylcobinamide-phosphate guanylyltransferase: cobU (MID13_06865). Alternatively: Adenosyl cobinamide + GTP <=> Adenosyl cobinamide phosphate + GDP (R06558, EC 2.7.1.156). Catalysed by adenosylcobinamide kinase / adenosylcobinamide-phosphate guanylyltransferase: cobU.
  Alternative to steps 3-4: Adenosyl cobyrinate hexaamide => Adenosyl cobinamide phosphate. Adenosyl cobyrinate hexaamide + D-1-Aminopropan-2-ol O-phosphate + ATP <=> Adenosyl cobinamide phosphate + ADP + Orthophosphate (R06529, EC 6.3.1.10). Catalysed by adenosylcobinamide-phosphate synthase: MID13_02415.
5. Adenosyl cobinamide phosphate => Adenosine-GDP-cobinamide. Adenosyl cobinamide phosphate + GTP <=> Adenosine-GDP-cobinamide + Diphosphate (R05222, EC 2.7.7.62). Catalysed by adenosylcobinamide kinase / adenosylcobinamide-phosphate guanylyltransferase: cobU.
6. New starting compound: Dimethylbenzimidazole => N1-(5-Phospho-alpha-D-ribosyl)-5,6-dimethylbenzimidazole. Nicotinate D-ribonucleotide + Dimethylbenzimidazole <=> Nicotinate + N1-(5-Phospho-alpha-D-ribosyl)-5,6-dimethylbenzimidazole + H+ (R04148, EC 2.4.2.21). Catalysed by nicotinate-nucleotide--dimethylbenzimidazole phosphoribosyltransferase: cobT (MID13_06855).
7. N1-(5-Phospho-alpha-D-ribosyl)-5,6-dimethylbenzimidazole => alpha-Ribazole. N1-(5-Phospho-alpha-D-ribosyl)-5,6-dimethylbenzimidazole + H2O <=> alpha-Ribazole + Orthophosphate (R04594, EC 3.1.3.73). Catalysed by alpha-ribazole phosphatase: MID13_06870.
8. Adenosine-GDP-cobinamide + alpha-Ribazole => Cobamide coenzyme. Cobamide coenzyme + GMP <=> Adenosine-GDP-cobinamide + alpha-Ribazole (R05223, EC 2.7.8.26). Catalysed by adenosylcobinamide-GDP ribazoletransferase: MID13_06860.

## Riboflavin biosynthesis, plants and bacteria, GTP => riboflavin/FMN/FAD (module M00125, complete in this genome)
1. GTP => 2,5-Diamino-6-(5-phospho-D-ribosylamino)pyrimidin-4(3H)-one. GTP + 4 H2O <=> Formate + 2,5-Diamino-6-(5-phospho-D-ribosylamino)pyrimidin-4(3H)-one + 2 Orthophosphate (R00425, EC 3.5.4.25). Catalysed by GTP cyclohydrolase II: MID13_09545, MID13_23650; 3,4-dihydroxy 2-butanone 4-phosphate synthase / GTP cyclohydrolase II: ribB (MID13_12105).
2. 2,5-Diamino-6-(5-phospho-D-ribosylamino)pyrimidin-4(3H)-one => 5-Amino-6-(5'-phosphoribosylamino)uracil. 2,5-Diamino-6-(5-phospho-D-ribosylamino)pyrimidin-4(3H)-one + H2O <=> 5-Amino-6-(5'-phosphoribosylamino)uracil + Ammonia (R03459, EC 3.5.4.26). Catalysed by diaminohydroxyphosphoribosylaminopyrimidine deaminase / 5-amino-6-(5-phosphoribosylamino)uracil reductase: ribD (MID13_12115).
3. 5-Amino-6-(5'-phosphoribosylamino)uracil => 5-Amino-6-(5'-phospho-D-ribitylamino)uracil. 5-Amino-6-(5'-phospho-D-ribitylamino)uracil + NADP+ <=> 5-Amino-6-(5'-phosphoribosylamino)uracil + NADPH + H+ (R03458, EC 1.1.1.193). Catalysed by diaminohydroxyphosphoribosylaminopyrimidine deaminase / 5-amino-6-(5-phosphoribosylamino)uracil reductase: ribD.
4. 5-Amino-6-(5'-phospho-D-ribitylamino)uracil => 5-Amino-6-(1-D-ribitylamino)uracil. 5-Amino-6-(5'-phospho-D-ribitylamino)uracil + H2O <=> 5-Amino-6-(1-D-ribitylamino)uracil + Orthophosphate (R07280, EC 3.1.3.104). Catalysed by FMN hydrolase / 5-amino-6-(5-phospho-D-ribitylamino)uracil phosphatase: yigB (MID13_15050).
5. New starting compound: D-Ribulose 5-phosphate => L-3,4-Dihydroxybutan-2-one 4-phosphate. D-Ribulose 5-phosphate <=> L-3,4-Dihydroxybutan-2-one 4-phosphate + Formate (R07281, EC 4.1.99.12). Catalysed by 3,4-dihydroxy 2-butanone 4-phosphate synthase: ribB (MID13_22045); 3,4-dihydroxy 2-butanone 4-phosphate synthase / GTP cyclohydrolase II: ribB.
6. 5-Amino-6-(1-D-ribitylamino)uracil + L-3,4-Dihydroxybutan-2-one 4-phosphate => 6,7-Dimethyl-8-(D-ribityl)lumazine. 5-Amino-6-(1-D-ribitylamino)uracil + L-3,4-Dihydroxybutan-2-one 4-phosphate <=> 6,7-Dimethyl-8-(D-ribityl)lumazine + 2 H2O + Orthophosphate (R04457, EC 2.5.1.78). Catalysed by 6,7-dimethyl-8-ribityllumazine synthase: ribE (MID13_12100).
7. 6,7-Dimethyl-8-(D-ribityl)lumazine => Riboflavin. 2 6,7-Dimethyl-8-(D-ribityl)lumazine <=> Riboflavin + 5-Amino-6-(1-D-ribitylamino)uracil (R00066, EC 2.5.1.9). Catalysed by riboflavin synthase: MID13_08020, MID13_12110.
8. Riboflavin => FMN. ATP + Riboflavin <=> ADP + FMN (R00549, EC 2.7.1.26). Catalysed by riboflavin kinase / FMN adenylyltransferase: ribF (MID13_02665).
9. FMN => FAD. ATP + FMN <=> Diphosphate + FAD (R00161, EC 2.7.7.2). Catalysed by riboflavin kinase / FMN adenylyltransferase: ribF.

## Menaquinone biosynthesis, chorismate (+ polyprenyl-PP) => menaquinol (module M00116, complete in this genome)
1. Chorismate <=> Isochorismate (R01717, EC 5.4.4.2). Catalysed by menaquinone-specific isochorismate synthase: MID13_04440.
2. Isochorismate => 2-Succinyl-5-enolpyruvyl-6-hydroxy-3-cyclohexene-1-carboxylate. Isochorismate + 2-Oxoglutarate <=> 2-Succinyl-5-enolpyruvyl-6-hydroxy-3-cyclohexene-1-carboxylate + CO2 (R08165, EC 2.2.1.9). Catalysed by 2-succinyl-5-enolpyruvyl-6-hydroxy-3-cyclohexene-1-carboxylate synthase: menD (MID13_04445).
3. 2-Succinyl-5-enolpyruvyl-6-hydroxy-3-cyclohexene-1-carboxylate => (1R,6R)-6-Hydroxy-2-succinylcyclohexa-2,4-diene-1-carboxylate. 2-Succinyl-5-enolpyruvyl-6-hydroxy-3-cyclohexene-1-carboxylate <=> (1R,6R)-6-Hydroxy-2-succinylcyclohexa-2,4-diene-1-carboxylate + Pyruvate (R08166, EC 4.2.99.20). Catalysed by 2-succinyl-6-hydroxy-2,4-cyclohexadiene-1-carboxylate synthase: menH (MID13_04450).
4. (1R,6R)-6-Hydroxy-2-succinylcyclohexa-2,4-diene-1-carboxylate => 2-Succinylbenzoate. 2-Succinylbenzoate + H2O <=> (1R,6R)-6-Hydroxy-2-succinylcyclohexa-2,4-diene-1-carboxylate (R04031, EC 4.2.1.113). Catalysed by o-succinylbenzoate synthase: menC (MID13_04460).
5. 2-Succinylbenzoate => 2-Succinylbenzoyl-CoA. ATP + 2-Succinylbenzoate + CoA <=> AMP + Diphosphate + 2-Succinylbenzoyl-CoA (R04030, EC 6.2.1.26). Catalysed by o-succinylbenzoate---CoA ligase: menE (MID13_04465).
6. 2-Succinylbenzoyl-CoA => 1,4-Dihydroxy-2-naphthoyl-CoA. 2-Succinylbenzoyl-CoA <=> 1,4-Dihydroxy-2-naphthoyl-CoA + H2O (R07263, EC 4.1.3.36). Catalysed by naphthoate synthase: menB (MID13_04455).
7. 1,4-Dihydroxy-2-naphthoyl-CoA => 1,4-Dihydroxy-2-naphthoate. 1,4-Dihydroxy-2-naphthoyl-CoA + H2O <=> 1,4-Dihydroxy-2-naphthoate + CoA (R07262, EC 3.1.2.28). Catalysed by 1,4-dihydroxy-2-naphthoyl-CoA hydrolase: MID13_19350.
8. 1,4-Dihydroxy-2-naphthoate + all-trans-Polyprenyl diphosphate => Demethylmenaquinol. all-trans-Polyprenyl diphosphate + 1,4-Dihydroxy-2-naphthoate <=> Demethylmenaquinol + Diphosphate + CO2 (R10757, EC 2.5.1.74). Catalysed by 1,4-dihydroxy-2-naphthoate polyprenyltransferase: MID13_14390.
9. Demethylmenaquinol => Menaquinol. Demethylmenaquinol + S-Adenosyl-L-methionine <=> Menaquinol + S-Adenosyl-L-homocysteine (R09736, EC 2.1.1.163). Catalysed by demethylmenaquinone methyltransferase / 2-methoxy-6-polyprenyl-1,4-benzoquinol methylase: ubiE (MID13_00435).

## Ubiquinone biosynthesis, prokaryotes, chorismate (+ polyprenyl-PP) => ubiquinol (module M00117, complete in this genome)
1. Chorismate <=> 4-Hydroxybenzoate. 4-Hydroxybenzoate + Pyruvate <=> Chorismate (R01302, EC 4.1.3.40). Catalysed by chorismate lyase: MID13_14905.
2. 4-Hydroxybenzoate + all-trans-Polyprenyl diphosphate => 4-Hydroxy-3-polyprenylbenzoate. all-trans-Polyprenyl diphosphate + 4-Hydroxybenzoate <=> 4-Hydroxy-3-polyprenylbenzoate + Diphosphate (R05000, EC 2.5.1.39). Catalysed by 4-hydroxybenzoate polyprenyltransferase: ubiA (MID13_14900).
3. 4-Hydroxy-3-polyprenylbenzoate => 2-Polyprenylphenol. 2-Polyprenylphenol + CO2 <=> 4-Hydroxy-3-polyprenylbenzoate (R04985, EC 4.1.1.98). Catalysed by 4-hydroxy-3-polyprenylbenzoate decarboxylase: ubiD (MID13_15165); flavin prenyltransferase: MID13_13735.
4. 2-Polyprenylphenol => 2-Polyprenyl-6-hydroxyphenol. 2-Polyprenylphenol + NADPH + H+ + Oxygen <=> 2-Polyprenyl-6-hydroxyphenol + NADP+ + H2O (R08768, EC 1.14.13.240). Catalysed by 2-polyprenylphenol 6-hydroxylase: MID13_13175.
5. 2-Polyprenyl-6-hydroxyphenol => 2-Polyprenyl-6-methoxyphenol. 2-Polyprenyl-6-hydroxyphenol + S-Adenosyl-L-methionine <=> 2-Polyprenyl-6-methoxyphenol + S-Adenosyl-L-homocysteine (R08769, EC 2.1.1.222). Catalysed by 2-polyprenyl-6-hydroxyphenyl methylase / 3-demethylubiquinone-9 3-methyltransferase: ubiG (MID13_09605).
6. 2-Polyprenyl-6-methoxyphenol => 2-Methoxy-6-all-trans-polyprenyl-1,4-benzoquinol. 2-Polyprenyl-6-methoxyphenol + Oxygen <=> 2-Methoxy-6-all-trans-polyprenyl-1,4-benzoquinol + H2O (R12658, EC 1.14.13.-). Catalysed by 2-octaprenyl-6-methoxyphenol hydroxylase: ubiH (MID13_13180).
7. 2-Methoxy-6-all-trans-polyprenyl-1,4-benzoquinol => 5-Methoxy-2-methyl-3-(all-trans-polyprenyl)benzene-1,4-diol. S-Adenosyl-L-methionine + 2-Methoxy-6-all-trans-polyprenyl-1,4-benzoquinol <=> S-Adenosyl-L-homocysteine + 5-Methoxy-2-methyl-3-(all-trans-polyprenyl)benzene-1,4-diol (R09737, EC 2.1.1.201). Catalysed by demethylmenaquinone methyltransferase / 2-methoxy-6-polyprenyl-1,4-benzoquinol methylase: ubiE.
8. 5-Methoxy-2-methyl-3-(all-trans-polyprenyl)benzene-1,4-diol => 3-Demethylubiquinol. 5-Methoxy-2-methyl-3-(all-trans-polyprenyl)benzene-1,4-diol + Reduced acceptor + Oxygen <=> 3-Demethylubiquinol + Acceptor + H2O (R12067, EC 1.14.99.60). Catalysed by 3-demethoxyubiquinol 3-hydroxylase: MID13_03560.
9. 3-Demethylubiquinol => Ubiquinol. S-Adenosyl-L-methionine + 3-Demethylubiquinol <=> S-Adenosyl-L-homocysteine + Ubiquinol (R12657, EC 2.1.1.64). Catalysed by 2-polyprenyl-6-hydroxyphenyl methylase / 3-demethylubiquinone-9 3-methyltransferase: ubiG.

## Tetrahydrofolate biosynthesis, GTP => THF (module M00126, complete in this genome)
1. GTP => Formamidopyrimidine nucleoside triphosphate. GTP + H2O <=> Formamidopyrimidine nucleoside triphosphate (R00428, EC 3.5.4.16). Catalysed by GTP cyclohydrolase IA: folE (MID13_20755).
2. Formamidopyrimidine nucleoside triphosphate => 2,5-Diaminopyrimidine nucleoside triphosphate. Formamidopyrimidine nucleoside triphosphate + H2O <=> 2,5-Diaminopyrimidine nucleoside triphosphate + Formate (R05046, EC 3.5.4.16). Catalysed by GTP cyclohydrolase IA: folE.
3. 2,5-Diaminopyrimidine nucleoside triphosphate <=> 2,5-Diamino-6-(5'-triphosphoryl-3',4'-trihydroxy-2'-oxopentyl)-amino-4-oxopyrimidine (R05048, EC 3.5.4.16). Catalysed by GTP cyclohydrolase IA: folE.
4. 2,5-Diamino-6-(5'-triphosphoryl-3',4'-trihydroxy-2'-oxopentyl)-amino-4-oxopyrimidine => 7,8-Dihydroneopterin 3'-triphosphate. 7,8-Dihydroneopterin 3'-triphosphate + H2O <=> 2,5-Diamino-6-(5'-triphosphoryl-3',4'-trihydroxy-2'-oxopentyl)-amino-4-oxopyrimidine (R04639, EC 3.5.4.16). Catalysed by GTP cyclohydrolase IA: folE.
5. 7,8-Dihydroneopterin 3'-triphosphate => Dihydroneopterin phosphate. 7,8-Dihydroneopterin 3'-triphosphate + H2O <=> Dihydroneopterin phosphate + Diphosphate (R04638, EC 3.6.1.67). Catalysed by dihydroneopterin triphosphate diphosphatase: MID13_21660.
6. Dihydroneopterin phosphate => 7,8-Dihydroneopterin. Reaction R04621.
  Alternative to steps 5-6: 7,8-Dihydroneopterin 3'-triphosphate => 7,8-Dihydroneopterin. 7,8-Dihydroneopterin 3'-triphosphate + 3 H2O <=> 7,8-Dihydroneopterin + 3 Orthophosphate (R04620, EC 3.1.3.1). Catalysed by alkaline phosphatase: MID13_10965.
7. 7,8-Dihydroneopterin => 6-(Hydroxymethyl)-7,8-dihydropterin. 7,8-Dihydroneopterin <=> Glycolaldehyde + 6-(Hydroxymethyl)-7,8-dihydropterin (R03504, EC 4.1.2.25). Catalysed by 7,8-dihydroneopterin aldolase/epimerase/oxygenase: folB (MID13_02105).
8. 6-(Hydroxymethyl)-7,8-dihydropterin => 6-Hydroxymethyl-7,8-dihydropterin diphosphate. ATP + 6-(Hydroxymethyl)-7,8-dihydropterin <=> AMP + 6-Hydroxymethyl-7,8-dihydropterin diphosphate (R03503, EC 2.7.6.3). Catalysed by 2-amino-4-hydroxy-6-hydroxymethyldihydropteridine diphosphokinase: folK (MID13_02110), folK (MID13_12755).
9. From the product of step 7: 6-(Hydroxymethyl)-7,8-dihydropterin => Dihydropteroate. 6-(Hydroxymethyl)-7,8-dihydropterin + 4-Aminobenzoate <=> Dihydropteroate + H2O (R03066, EC 2.5.1.15). Catalysed by dihydropteroate synthase: folP (MID13_12550).
10. From the product of step 8: 6-Hydroxymethyl-7,8-dihydropterin diphosphate => Dihydropteroate. 6-Hydroxymethyl-7,8-dihydropterin diphosphate + 4-Aminobenzoate <=> Diphosphate + Dihydropteroate (R03067, EC 2.5.1.15). Catalysed by dihydropteroate synthase: folP.
11. Dihydropteroate => Dihydrofolate. ATP + Dihydropteroate + L-Glutamate <=> ADP + Orthophosphate + Dihydrofolate (R02237, EC 6.3.2.12, 6.3.2.17). Catalysed by dihydrofolate synthase / folylpolyglutamate synthase: folC (MID13_11040).
12. Dihydrofolate <=> Tetrahydrofolate. Tetrahydrofolate + NAD+ <=> Dihydrofolate + NADH + H+ (R00936, EC 1.5.1.3). Catalysed by dihydrofolate reductase: folA (MID13_01920). Alternatively: Tetrahydrofolate + NADP+ <=> Dihydrofolate + NADPH + H+ (R00939, EC 1.5.1.3). Catalysed by dihydrofolate reductase: folA.

## Thiamine biosynthesis, prokaryotes, AIR (+ DXP/tyrosine) => TMP/TPP (module M00127, complete in this genome)
1. Sulfur-carrier protein => Adenylyl-[sulfur-carrier protein]. Sulfur-carrier protein + ATP <=> Adenylyl-[sulfur-carrier protein] + Diphosphate (R07459, EC 2.7.7.73). Catalysed by sulfur carrier protein ThiS adenylyltransferase: MID13_15295.
2. Adenylyl-[sulfur-carrier protein] => Thiocarboxy-[sulfur-carrier protein]. [Enzyme]-S-sulfanylcysteine + Adenylyl-[sulfur-carrier protein] + Reduced acceptor <=> AMP + Thiocarboxy-[sulfur-carrier protein] + [Enzyme]-cysteine + Acceptor (R07461, EC 2.8.1.4). Catalysed by tRNA uracil 4-sulfurtransferase: thiI (MID13_12050).
3. New starting compound: L-Tyrosine => Iminoglycine. L-Tyrosine + S-Adenosyl-L-methionine + Reduced acceptor <=> Iminoglycine + 4-Cresol + 5'-Deoxyadenosine + L-Methionine + Acceptor (R10246, EC 4.1.99.19). Catalysed by 2-iminoacetate synthase: thiH (MID13_15280).
4. 1-Deoxy-D-xylulose 5-phosphate + Iminoglycine + Thiocarboxy-[sulfur-carrier protein] => 2-[(2R,5Z)-2-Carboxy-4-methylthiazol-5(2H)-ylidene]ethyl phosphate. 1-Deoxy-D-xylulose 5-phosphate + Iminoglycine + Thiocarboxy-[sulfur-carrier protein] <=> 2-[(2R,5Z)-2-Carboxy-4-methylthiazol-5(2H)-ylidene]ethyl phosphate + Sulfur-carrier protein + 2 H2O (R10247, EC 2.8.1.10). Catalysed by thiazole synthase: MID13_15285.
5. 2-[(2R,5Z)-2-Carboxy-4-methylthiazol-5(2H)-ylidene]ethyl phosphate => 2-(2-Carboxy-4-methylthiazol-5-yl)ethyl phosphate. Reaction R09977.
6. New starting compound: Aminoimidazole ribotide => 4-Amino-2-methyl-5-(phosphooxymethyl)pyrimidine. Aminoimidazole ribotide + S-Adenosyl-L-methionine <=> 4-Amino-2-methyl-5-(phosphooxymethyl)pyrimidine + 5'-Deoxyadenosine + L-Methionine + Formate + CO (R03472, EC 4.1.99.17). Catalysed by phosphomethylpyrimidine synthase: thiC (MID13_15305).
7. 4-Amino-2-methyl-5-(phosphooxymethyl)pyrimidine => 4-Amino-5-hydroxymethyl-2-methylpyrimidine diphosphate. ATP + 4-Amino-2-methyl-5-(phosphooxymethyl)pyrimidine <=> ADP + 4-Amino-5-hydroxymethyl-2-methylpyrimidine diphosphate (R04509, EC 2.7.4.7). Catalysed by hydroxymethylpyrimidine/phosphomethylpyrimidine kinase: thiD (MID13_17815).
8. 4-Amino-5-hydroxymethyl-2-methylpyrimidine diphosphate + 2-(2-Carboxy-4-methylthiazol-5-yl)ethyl phosphate => Thiamin monophosphate. 4-Amino-5-hydroxymethyl-2-methylpyrimidine diphosphate + 2-(2-Carboxy-4-methylthiazol-5-yl)ethyl phosphate <=> Thiamin monophosphate + Diphosphate + CO2 (R10712, EC 2.5.1.3). Catalysed by thiamine-phosphate pyrophosphorylase: MID13_15300, thiE (MID13_17850).
9. Thiamin monophosphate => Thiamin diphosphate. ATP + Thiamin monophosphate <=> ADP + Thiamin diphosphate (R00617, EC 2.7.4.16). Catalysed by thiamine-monophosphate kinase: thiL (MID13_12090).

## Pyridoxal phosphate biosynthesis, erythrose-4P => pyridoxal-P (module M00124, complete in this genome)
1. D-Erythrose 4-phosphate <=> 4-Phospho-D-erythronate. D-Erythrose 4-phosphate + NAD+ + H2O <=> 4-Phospho-D-erythronate + NADH + H+ (R01825, EC 1.2.1.72). Catalysed by D-erythrose 4-phosphate dehydrogenase: epd (MID13_13250).
2. 4-Phospho-D-erythronate <=> 2-Oxo-3-hydroxy-4-phosphobutanoate. 4-Phospho-D-erythronate + NAD+ <=> 2-Oxo-3-hydroxy-4-phosphobutanoate + NADH + H+ (R04210, EC 1.1.1.290). Catalysed by erythronate-4-phosphate dehydrogenase: MID13_11065.
3. 2-Oxo-3-hydroxy-4-phosphobutanoate <=> O-Phospho-4-hydroxy-L-threonine. O-Phospho-4-hydroxy-L-threonine + 2-Oxoglutarate <=> 2-Oxo-3-hydroxy-4-phosphobutanoate + L-Glutamate (R05085, EC 2.6.1.52). Catalysed by phosphoserine aminotransferase: serC (MID13_06110).
4. O-Phospho-4-hydroxy-L-threonine => 2-Amino-3-oxo-4-phosphonooxybutyrate. O-Phospho-4-hydroxy-L-threonine + NAD+ <=> 2-Amino-3-oxo-4-phosphonooxybutyrate + NADH + H+ (R05681, EC 1.1.1.262). Catalysed by 4-hydroxythreonine-4-phosphate dehydrogenase: pdxA (MID13_01940).
5. 2-Amino-3-oxo-4-phosphonooxybutyrate => 3-Amino-2-oxopropyl phosphate. 2-Amino-3-oxo-4-phosphonooxybutyrate <=> 3-Amino-2-oxopropyl phosphate + CO2 (R07406, EC 1.1.1.262). Catalysed by 4-hydroxythreonine-4-phosphate dehydrogenase: pdxA.
6. 3-Amino-2-oxopropyl phosphate => Pyridoxine phosphate. 3-Amino-2-oxopropyl phosphate + 1-Deoxy-D-xylulose 5-phosphate <=> Pyridoxine phosphate + Orthophosphate + 2 H2O (R05838, EC 2.6.99.2). Catalysed by pyridoxine 5-phosphate synthase: pdxJ (MID13_13100).
7. Pyridoxine phosphate => Pyridoxal phosphate. Pyridoxine phosphate + Oxygen <=> Hydrogen peroxide + Pyridoxal phosphate (R00278, EC 1.4.3.5). Catalysed by pyridoxamine 5'-phosphate oxidase: pdxH (MID13_15685).

## De novo pyrimidine biosynthesis, glutamine (+ PRPP) => UMP (module M00051, complete in this genome)
1. L-Glutamine => Carbamoyl phosphate. 2 ATP + L-Glutamine + HCO3- + H2O <=> 2 ADP + Orthophosphate + L-Glutamate + Carbamoyl phosphate (R00575, EC 6.3.5.5). Catalysed by carbamoyl-phosphate synthase large subunit: carB (MID13_02385); carbamoyl-phosphate synthase small subunit: carA (MID13_02380).
2. Carbamoyl phosphate => N-Carbamoyl-L-aspartate. Carbamoyl phosphate + L-Aspartate <=> Orthophosphate + N-Carbamoyl-L-aspartate (R01397, EC 2.1.3.2). Catalysed by aspartate carbamoyltransferase catalytic subunit: pyrB (MID13_13595), pyrB (MID13_14505); aspartate carbamoyltransferase regulatory subunit: pyrI (MID13_13600), pyrI (MID13_14510).
3. N-Carbamoyl-L-aspartate => (S)-Dihydroorotate. (S)-Dihydroorotate + H2O <=> N-Carbamoyl-L-aspartate (R01993, EC 3.5.2.3). Catalysed by dihydroorotase: pyrC (MID13_17205).
4. (S)-Dihydroorotate => Orotate. (S)-Dihydroorotate + Quinone <=> Orotate + Hydroquinone (R01868, EC 1.3.5.2). Catalysed by dihydroorotate dehydrogenase: pyrD (MID13_08410).
5. Orotate + 5-Phospho-alpha-D-ribose 1-diphosphate => Orotidine 5'-phosphate. Orotidine 5'-phosphate + Diphosphate <=> Orotate + 5-Phospho-alpha-D-ribose 1-diphosphate (R01870, EC 2.4.2.10). Catalysed by orotate phosphoribosyltransferase: pyrE (MID13_00795).
6. Orotidine 5'-phosphate => UMP. Orotidine 5'-phosphate <=> UMP + CO2 (R00965, EC 4.1.1.23). Catalysed by orotidine-5'-phosphate decarboxylase: pyrF (MID13_05225).

## Pyrimidine ribonucleotide biosynthesis, UMP => UDP/UTP,CDP/CTP (module M00052, complete in this genome)
1. UMP <=> UDP. ATP + UMP <=> ADP + UDP (R00158, EC 2.7.4.22). Catalysed by uridylate kinase: pyrH (MID13_11805).
2. UDP <=> UTP. ATP + UDP <=> ADP + UTP (R00156, EC 2.7.4.6). Catalysed by nucleoside-diphosphate kinase: ndk (MID13_03020).
3. UTP => CTP. ATP + UTP + Ammonia <=> ADP + Orthophosphate + CTP (R00571, EC 6.3.4.2). Catalysed by CTP synthase: MID13_13070. Alternatively: ATP + UTP + L-Glutamine + H2O <=> ADP + Orthophosphate + CTP + L-Glutamate (R00573, EC 6.3.4.2). Catalysed by CTP synthase: MID13_13070.
4. CTP <=> CDP. ATP + CDP <=> ADP + CTP (R00570, EC 2.7.4.6). Catalysed by nucleoside-diphosphate kinase: ndk.

## NAD biosynthesis, aspartate => quinolinate => NAD (module M00115, complete in this genome)
1. L-Aspartate => Iminoaspartate. L-Aspartate + Oxygen <=> Iminoaspartate + Hydrogen peroxide (R00481, EC 1.4.3.16). Catalysed by L-aspartate oxidase: nadB (MID13_13150).
